L-arginine degradation I (arginase pathway) in an organism or community that the file does not name
Subsystem of Mada106 (Talon-Jost/SynCom), a genome-scale metabolic model of an organism or community that the file does not name. It holds 6 reactions and 2 genes.

1. L-Glutamate 5-semialdehyde:NAD+ oxidoreductase, EC 1.2.1.88, 1.5.1.12
   H2O + NAD + L-Glutamate5-semialdehyde → 2 H+ + NADH + L-Glutamate  (cytosol)
   Genes: gnl_DSMZ_unitig_0_quiver_consensus_1032989_1034404 or gnl_DSMZ_unitig_0_quiver_consensus_942368_941142
   KEGG R00245; MetaNetX MNXR103352

2. (S)-1-pyrroline-5-carboxylate:NAD+ oxidoreductase, EC 1.2.1.88, 1.5.1.12
   2 H2O + NAD + 1-Pyrroline-5-carboxylate → H+ + NADH + L-Glutamate  (cytosol)
   Genes: gnl_DSMZ_unitig_0_quiver_consensus_1032989_1034404 or gnl_DSMZ_unitig_0_quiver_consensus_942368_941142
   KEGG R00707; MetaNetX MNXR102301

3. (S)-1-pyrroline-5-carboxylate:NADP+ oxidoreductase, EC 1.2.1.88, 1.5.1.12
   2 H2O + NADP + 1-Pyrroline-5-carboxylate → H+ + L-Glutamate + NADPH  (cytosol)
   Genes: gnl_DSMZ_unitig_0_quiver_consensus_1032989_1034404 or gnl_DSMZ_unitig_0_quiver_consensus_942368_941142
   KEGG R00708; MetaNetX MNXR106651

4. L-1-Pyrroline-3-hydroxy-5-carboxylate:NAD+ oxidoreductase, EC 1.2.1.88, 1.5.1.12
   2 H2O + NAD + 3-Hydroxy-L-1-pyrroline-5-carboxylate ⇌ H+ + NADH + 4-Hydroxy-L-glutamate  (cytosol)
   Genes: gnl_DSMZ_unitig_0_quiver_consensus_1032989_1034404 or gnl_DSMZ_unitig_0_quiver_consensus_942368_941142

5. L-1-Pyrroline-3-hydroxy-5-carboxylate:NADP+ oxidoreductase, EC 1.2.1.88, 1.5.1.12
   2 H2O + NADP + 3-Hydroxy-L-1-pyrroline-5-carboxylate ⇌ H+ + NADPH + 4-Hydroxy-L-glutamate  (cytosol)
   Genes: gnl_DSMZ_unitig_0_quiver_consensus_1032989_1034404 or gnl_DSMZ_unitig_0_quiver_consensus_942368_941142

6. L-erythro-4-Hydroxyglutamate:NAD+ oxidoreductase, EC 1.2.1.88, 1.5.1.12
   2 H+ + NADH + 4-Hydroxy-L-glutamate ⇌ H2O + NAD + L-4-Hydroxyglutamatesemialdehyde  (cytosol)
   Genes: gnl_DSMZ_unitig_0_quiver_consensus_1032989_1034404 or gnl_DSMZ_unitig_0_quiver_consensus_942368_941142

Genes: gnl_DSMZ_unitig_0_quiver_consensus_1032989_1034404, gnl_DSMZ_unitig_0_quiver_consensus_942368_941142